Lysine biosynthesis in an organism or community that the file does not name
Subsystem of PS_utrecht_gapfilled_RCH2-xylose (NJPBioInfoProjects/bf768_final_project_psimiae_database), a genome-scale metabolic model of an organism or community that the file does not name. It holds 7 reactions and 2 genes.
The model file names no subsystems; reactions are grouped by the subsystem or pathway that their identifiers have in BiGG, VMH, KEGG or MetaCyc, so a group may be only a fragment of its pathway.

1. rxn03012, EC 3.5.99.-
   L-2-Amino-6-oxopimelate -> H2O + H+ + tetrahydrodipicolinate  (cytosol)

2. N-Succinyl-LL-2,6-diaminoheptanedioate amidohydrolase, EC 3.5.1.18
   H2O + N-Succinyl-L-2,6-diaminopimelate <-> Succinate + LL-2,6-Diaminopimelate  (cytosol)
   Genes: PS417_06155

3. L-aspartate-4-semialdehyde hydro-lyase [adding pyruvate and cyclizing; (2S,4S)-4-hydroxy-2,3,4,5-tetrahydrodipicolinate-forming], EC 4.3.3.7
   Pyruvate + L-Aspartate4-semialdehyde <-> H2O + H+ + (2S,4S)-4-Hydroxy-2,3,4,5-tetrahydrodipicolinate  (cytosol)
   Genes: PS417_14310

4. UDP-N-acetylmuramoyl-L-alanyl-D-glutamate:(L)-meso-2,6-diaminoheptanedioate gamma-ligase (ADP-forming), EC 6.3.2.13
   meso-2,6-Diaminopimelate + UDP-N-acetylmuramoyl-L-alanyl-D-glutamate + ATP -> UDP-N-acetylmuramoyl-L-alanyl-D-gamma-glutamyl-meso-2-6-diaminopimelate + Phosphate + ADP + H+  (cytosol)

5. UDP-N-acetylmuramoyl-L-alanyl-D-glutamyl-meso-2,6-diaminoheptanedioate:D-alanyl-D-alanine ligase(ADP-forming), EC 6.3.2.15, 6.3.2.10
   UDP-N-acetylmuramoyl-L-alanyl-D-gamma-glutamyl-meso-2-6-diaminopimelate + ATP + Ala-Ala -> ADP + Phosphate + UDP-N-acetylmuramoyl-L-alanyl-D-glutamyl-6-carboxy-L-lysyl-D-alanyl- D-alanine + H+  (cytosol)

6. 2,3,4,5-Tetrahydrodipicolinate:NAD+ oxidoreductase, EC 1.3.1.26
   Dihydrodipicolinate + H+ + NADH -> NAD + tetrahydrodipicolinate  (cytosol)

7. meso-2,6-diaminoheptanedioate carboxy-lyase (L-lysine-forming), EC 4.1.1.20
   H+ + meso-2,6-Diaminopimelate -> CO2 + L-Lysine  (cytosol)